# beta-Lactam resistance - Listeria monocytogenes NE dc2014
KEGG pathway lmok01501
Organism: Listeria monocytogenes NE dc2014 (Prokaryotes > Bacteria > Bacilli > Listeria)
Genes are placed on KEGG's reference pathway by orthology. The organism may not use every step.
Class: Human Diseases > Drug resistance: antimicrobial

The beta-lactam antibiotics are the most widely used group of antibiotics, which exert their effect by interfering with the structural crosslinking of peptidoglycans in bacterial cell walls. Over the past decades, a rapid increase in the number of beta-lactam-resistant clinical isolates is observed. Bacterial resistance to beta-lactam antibiotics can be achieved by any of the following strategies: producing inactivating enzymes called beta-lactamases, altering the beta-lactam targets of penicillin-binding proteins (PBPs), reducing transport of beta-lactams into the periplasmic space via changes in porins, and using the mechanisms for exclusion of beta-lactams by way of efflux pumps. Resistance may result from intrinsic properties of organisms, through gene mutations, and through plasmid- and transposon-specified genes.

Interactions and regulation (reference wiring, genes placed by orthology)
- Key: -> activation, -| inhibition, => induced expression, =| repressed expression, --- binding, -+- dissociation, ..> indirect effect, -/- lost interaction, ... state change.
- beta-Lactam antibiotics -| CQ02_09815 [mrcA]; CQ02_11565 [pbp2A]; CQ02_14045 [abcA]
- beta-Lactam antibiotics -> CQ02_11400 [oppA] group (CQ02_11400 [oppA], CQ02_11395 [oppB], CQ02_11390 [oppC], CQ02_11385 [oppD], CQ02_11380 [oppF]) (indirect effect)

Genes
- CQ02_09815: penicillin-binding protein [K05366; EC 2.4.99.28, 3.4.16.4]
- CQ02_11380: peptide ABC transporter ATP-binding protein [K10823]
- CQ02_11565: penicillin-binding protein [K12555; EC 2.4.99.28, 3.4.16.4]
- CQ02_11400: peptide ABC transporter substrate-binding protein [K15580]
- CQ02_11395: peptide ABC transporter permease [K15581]
- CQ02_11390: peptide ABC transporter permease [K15582]
- CQ02_11385: peptide ABC transporter ATP-binding protein [K15583]
- CQ02_14045: multidrug ABC transporter permease [K18104; EC 7.6.2.2]
